One subsystem of 16bestgem Ectocarpus sp6 SP, a genome-scale metabolic model of Ectocarpus: 21 reactions and 119 genes.

1. ALANINE--TRNA-LIGASE-RXN
   a tRNAAla + L-alanine + ATP -> an L-alanyl-[tRNAAla] + diphosphate + AMP  (cytosol)
   Genes: (Ecto_sp6_S_contig37_10739_1) or (Ecto_sp6_S_contig27_8150_1) or (Ecto_sp6_S_contig1_49_1) or (Ecto_sp6_S_contig2_5992_1) or (Ecto_sp6_S_contig4_11515_1)

2. ARGININE--TRNA-LIGASE-RXN
   a tRNAArg + L-arginine + ATP -> an L-arginyl-[tRNAArg] + diphosphate + AMP  (cytosol)
   Genes: (Ecto_sp6_S_contig38_10983_1) or (Ecto_sp6_S_contig68_15695_1) or (Ecto_sp6_S_contig8_17007_1) or (Ecto_sp6_S_contig21_6489_1)

3. ASPARAGINE--TRNA-LIGASE-RXN
   tRNAAsn + L-asparagine + ATP -> an L-asparaginyl-[tRNAAsn] + diphosphate + AMP  (cytosol)
   Genes: (Ecto_sp6_S_contig83_17507_1) or (Ecto_sp6_S_contig1_49_1) or (Ecto_sp6_S_contig83_17507_1 and Ecto_sp6_S_contig1_49_1)

4. ASPARTATE--TRNA-LIGASE-RXN
   tRNAasp + L-aspartate + ATP -> an L-aspartyl-[tRNAasp] + diphosphate + AMP  (cytosol)
   Genes: (Ecto_sp6_S_contig85_17631_1) or (Ecto_sp6_S_contig142_3731_1) or (Ecto_sp6_S_contig70_16237_1) or (Ecto_sp6_S_contig33_10013_1) or (Ecto_sp6_S_contig33_10013_1 and Ecto_sp6_S_contig142_3731_1)

5. CYSTEINE--TRNA-LIGASE-RXN
   a tRNACys + L-cysteine + ATP -> an L-cysteinyl-[tRNACys] + diphosphate + AMP  (cytosol)
   Genes: (Ecto_sp6_S_contig12_1966_1) or (Ecto_sp6_S_contig106_1050_1) or (Ecto_sp6_S_contig74_16538_1) or (Ecto_sp6_S_contig31_9565_1) or (Ecto_sp6_S_contig27_8207_1) or (Ecto_sp6_S_contig63_15184_1) or (Ecto_sp6_S_contig4_11405_1) or (Ecto_sp6_S_contig63_15184_1 and Ecto_sp6_S_contig31_9565_1) or (Ecto_sp6_S_contig70_16241_1) or (Ecto_sp6_S_contig21_6662_1)

6. Glutamate--tRNA ligase
   a tRNAglu + L-glutamate + ATP -> an L-glutamyl-[tRNAGlu] + diphosphate + AMP  (cytosol)
   Genes: (Ecto_sp6_S_contig1_47_1) or (Ecto_sp6_S_contig167_4731_1) or (Ecto_sp6_S_contig10_451_1) or (Ecto_sp6_S_contig5_13129_1 and Ecto_sp6_S_contig299_8753_1) or (Ecto_sp6_S_contig72_16419_1) or (Ecto_sp6_S_contig27_8207_1) or (Ecto_sp6_S_contig31_9532_1) or (Ecto_sp6_S_contig52_13786_1) or (Ecto_sp6_S_contig2_5918_1 and Ecto_sp6_S_contig8_17244_1)

7. glutamine-tRNA ligase
   a tRNAGln + L-glutamine + ATP -> an L-glutaminyl-[tRNAGln] + diphosphate + AMP  (cytosol)
   Genes: (Ecto_sp6_S_contig27_8207_1) or (Ecto_sp6_S_contig137_3311_1) or (Ecto_sp6_S_contig93_18483_1 and Ecto_sp6_S_contig252_7822_1 and Ecto_sp6_S_contig11_1347_1 and Ecto_sp6_S_contig2_5999_1 and Ecto_sp6_S_contig93_18481_1 and Ecto_sp6_S_contig11_1348_1) or (Ecto_sp6_S_contig10_451_1) or (Ecto_sp6_S_contig93_18481_1) or (Ecto_sp6_S_contig252_7822_1 and Ecto_sp6_S_contig93_18483_1) or (Ecto_sp6_S_contig167_4731_1) or (Ecto_sp6_S_contig11_1347_1) or (Ecto_sp6_S_contig99_18862_1) or (Ecto_sp6_S_contig106_1050_1) or (Ecto_sp6_S_contig2_5999_1) or (Ecto_sp6_S_contig12_1966_1) or (Ecto_sp6_S_contig11_1347_1 and Ecto_sp6_S_contig11_1348_1) or (Ecto_sp6_S_contig11_1348_1)

8. GLYCINE--TRNA-LIGASE-RXN
   a tRNAGly + glycine + ATP -> a glycyl-[tRNAGly] + diphosphate + AMP  (cytosol)
   Genes: (Ecto_sp6_S_contig45_12499_1) or (Ecto_sp6_S_contig2_5833_1) or (Ecto_sp6_S_contig45_12498_1) or (Ecto_sp6_S_contig37_10704_1) or (Ecto_sp6_S_contig25_7661_1) or (Ecto_sp6_S_contig25_7660_1) or (Ecto_sp6_S_contig16_4489_1 and Ecto_sp6_S_contig123_2362_1 and Ecto_sp6_S_contig6_14691_1 and Ecto_sp6_S_contig168_4749_1 and Ecto_sp6_S_contig98_18759_1) or (Ecto_sp6_S_contig246_7550_1) or (Ecto_sp6_S_contig301_9309_1 and Ecto_sp6_S_contig86_17762_1 and Ecto_sp6_S_contig123_2362_1 and Ecto_sp6_S_contig16_4489_1 and Ecto_sp6_S_contig32_9691_1 and Ecto_sp6_S_contig6_14691_1 and Ecto_sp6_S_contig168_4749_1 and Ecto_sp6_S_contig46_12602_1 and Ecto_sp6_S_contig98_18759_1) or (Ecto_sp6_S_contig45_12497_1 and Ecto_sp6_S_contig45_12498_1)

9. HISTIDINE--TRNA-LIGASE-RXN
   a tRNAHis + L-histidine + ATP -> an L-histidyl-[tRNAHis] + diphosphate + AMP  (cytosol)
   Genes: (Ecto_sp6_S_contig45_12460_1) or (Ecto_sp6_S_contig7_15974_1) or (Ecto_sp6_S_contig52_13679_1)

10. ISOLEUCINE--TRNA-LIGASE-RXN
   a tRNAIle + L-isoleucine + ATP -> an L-isoleucyl-[tRNAIle] + diphosphate + AMP  (cytosol)
   Genes: (Ecto_sp6_S_contig64_15273_1) or (Ecto_sp6_S_contig12_1943_1) or (Ecto_sp6_S_contig51_13573_1) or (Ecto_sp6_S_contig137_3310_1) or (Ecto_sp6_S_contig83_17486_1) or (Ecto_sp6_S_contig11_1395_1) or (Ecto_sp6_S_contig48_12842_1 and Ecto_sp6_S_contig384_11007_1) or (Ecto_sp6_S_contig137_3311_1) or (Ecto_sp6_S_contig48_12843_1) or (Ecto_sp6_S_contig384_11006_1)

11. L-leucine:tRNALeu ligase (AMP-forming)
   a tRNALeu + L-leucine + ATP -> an L-leucyl-[tRNALeu] + diphosphate + AMP  (cytosol)
   Genes: (Ecto_sp6_S_contig12_1972_1) or (Ecto_sp6_S_contig137_3311_1)

12. L-lysine-transfer RNA ligase
   L-lysine + a tRNALys + ATP -> an L-lysyl-[tRNALys] + diphosphate + AMP  (cytosol)
   Genes: (Ecto_sp6_S_contig58_14333_1) or (Ecto_sp6_S_contig4_11405_1) or (Ecto_sp6_S_contig120_2228_1) or (Ecto_sp6_S_contig53_13864_1)

13. L-methionine:tRNAMet ligase (AMP-forming)
   elongator tRNAMet + ATP + L-methionine -> an L-methionyl-[elongator tRNAMet] + diphosphate + AMP  (cytosol)
   Genes: (Ecto_sp6_S_contig89_17958_1) or (Ecto_sp6_S_contig140_3675_1) or (Ecto_sp6_S_contig24_7360_1) or (Ecto_sp6_S_contig1_15_1) or (Ecto_sp6_S_contig144_3788_1) or (Ecto_sp6_S_contig1_297_1) or (Ecto_sp6_S_contig51_13552_1) or (Ecto_sp6_S_contig3_8932_1) or (Ecto_sp6_S_contig2_5774_1)

14. L-phenylalanine:tRNAPhe ligase (AMP-forming)
   a tRNAPhe + L-phenylalanine + ATP -> an L-phenylalanyl-[tRNAPhe] + diphosphate + AMP  (cytosol)
   Genes: (Ecto_sp6_S_contig97_18716_1) or (Ecto_sp6_S_contig35_10379_1) or (Ecto_sp6_S_contig52_13762_1) or (Ecto_sp6_S_contig80_17309_1) or (Ecto_sp6_S_contig10_559_1) or (Ecto_sp6_S_contig14_3488_1 and Ecto_sp6_S_contig14_3490_1) or (Ecto_sp6_S_contig14_3490_1) or (Ecto_sp6_S_contig101_815_1)

15. L-proline:tRNAPro ligase (AMP-forming)
   a tRNAPro + L-proline + ATP -> an L-prolyl-[tRNAPro] + diphosphate + AMP  (cytosol)
   Genes: (Ecto_sp6_S_contig31_9532_1) or (Ecto_sp6_S_contig1_47_1) or (Ecto_sp6_S_contig2_5774_1) or (Ecto_sp6_S_contig5_13129_1 and Ecto_sp6_S_contig299_8753_1) or (Ecto_sp6_S_contig72_16419_1) or (Ecto_sp6_S_contig76_16747_1) or (Ecto_sp6_S_contig52_13786_1) or (Ecto_sp6_S_contig99_18812_1) or (Ecto_sp6_S_contig167_4731_1) or (Ecto_sp6_S_contig2_5918_1 and Ecto_sp6_S_contig8_17244_1)

16. RXN-16165
   initiator tRNAMet + L-methionine + ATP -> an L-methionyl-[initiator tRNAMet] + diphosphate + AMP  (cytosol)
   Genes: (Ecto_sp6_S_contig89_17958_1) or (Ecto_sp6_S_contig24_7360_1) or (Ecto_sp6_S_contig140_3675_1) or (Ecto_sp6_S_contig1_297_1) or (Ecto_sp6_S_contig51_13552_1) or (Ecto_sp6_S_contig3_8932_1) or (Ecto_sp6_S_contig1_15_1) or (Ecto_sp6_S_contig144_3788_1) or (Ecto_sp6_S_contig2_5774_1)

17. L-serine:tRNASer ligase (AMP-forming)
   a tRNAser + L-serine + ATP -> an L-seryl-[tRNAser] + diphosphate + AMP  (cytosol)
   Genes: (Ecto_sp6_S_contig167_4731_1) or (Ecto_sp6_S_contig85_17670_1) or (Ecto_sp6_S_contig95_18602_1) or (Ecto_sp6_S_contig31_9565_1) or (Ecto_sp6_S_contig85_17671_1 and Ecto_sp6_S_contig85_17670_1) or (Ecto_sp6_S_contig4_11405_1) or (Ecto_sp6_S_contig63_15184_1) or (Ecto_sp6_S_contig85_17671_1) or (Ecto_sp6_S_contig63_15184_1 and Ecto_sp6_S_contig31_9565_1) or (Ecto_sp6_S_contig113_1611_1)

18. L-threonine:tRNAThr ligase (AMP-forming)
   L-threonine + ATP + a tRNAThr -> an L-threonyl-[tRNAThr] + diphosphate + AMP  (cytosol)
   Genes: (Ecto_sp6_S_contig7_16024_1) or (Ecto_sp6_S_contig31_9565_1) or (Ecto_sp6_S_contig75_16572_1) or (Ecto_sp6_S_contig71_16325_1) or (Ecto_sp6_S_contig50_13439_1) or (Ecto_sp6_S_contig11_1199_1) or (Ecto_sp6_S_contig9_18143_1) or (Ecto_sp6_S_contig63_15184_1) or (Ecto_sp6_S_contig4_11405_1) or (Ecto_sp6_S_contig63_15184_1 and Ecto_sp6_S_contig31_9565_1) or (Ecto_sp6_S_contig75_16573_1)

19. L-tryptophan-tRNATrp ligase (AMP-forming)
   L-tryptophan + a tRNATrp + ATP -> AMP + diphosphate + an L-tryptophanyl-[tRNATrp]  (cytosol)
   Genes: (Ecto_sp6_S_contig1_141_1) or (Ecto_sp6_S_contig26_8003_1) or (Ecto_sp6_S_contig2_5743_1)

20. L-tyrosine:tRNATyr ligase (AMP-forming)
   a tRNATyr + L-tyrosine + ATP -> an L-tyrosyl-[tRNATyr] + diphosphate + AMP  (cytosol)
   Genes: (Ecto_sp6_S_contig63_15142_1) or (Ecto_sp6_S_contig39_11174_1) or (Ecto_sp6_S_contig31_9565_1) or (Ecto_sp6_S_contig1_297_1) or (Ecto_sp6_S_contig51_13552_1) or (Ecto_sp6_S_contig140_3675_1) or (Ecto_sp6_S_contig3_8932_1) or (Ecto_sp6_S_contig4_11405_1) or (Ecto_sp6_S_contig63_15184_1) or (Ecto_sp6_S_contig140_3675_1 and Ecto_sp6_S_contig51_13552_1) or (Ecto_sp6_S_contig89_17958_1) or (Ecto_sp6_S_contig63_15184_1 and Ecto_sp6_S_contig31_9565_1) or (Ecto_sp6_S_contig35_10470_1) or (Ecto_sp6_S_contig185_5348_1) or (Ecto_sp6_S_contig3_8932_1 and Ecto_sp6_S_contig1_297_1)

21. L-valine:tRNAVal ligase (AMP-forming)
   a tRNAVal + L-valine + ATP -> an L-valyl-[tRNAVal] + diphosphate + AMP  (cytosol)
   Genes: (Ecto_sp6_S_contig20_6119_1) or (Ecto_sp6_S_contig20_6249_1) or (Ecto_sp6_S_contig31_9565_1) or (Ecto_sp6_S_contig137_3311_1) or (Ecto_sp6_S_contig27_8150_1) or (Ecto_sp6_S_contig86_17757_1) or (Ecto_sp6_S_contig2_5882_1) or (Ecto_sp6_S_contig63_15184_1) or (Ecto_sp6_S_contig4_11405_1) or (Ecto_sp6_S_contig63_15184_1 and Ecto_sp6_S_contig31_9565_1) or (Ecto_sp6_S_contig26_7913_1) or (Ecto_sp6_S_contig39_11174_1) or (Ecto_sp6_S_contig20_6255_1) or (Ecto_sp6_S_contig9_18286_1)

Subsystem: tRNA charging